Gut microbiome atlas model msp_0584: C5-Branched dibasic acid metabolism
Organism: Eggerthella sp. CAG:298 (metagenomic species pangenome msp_0584)
3 reactions.
The model file names no subsystems; reactions are grouped by the subsystem or pathway that their identifiers have in BiGG, VMH, KEGG or MetaCyc, so a group may be only a fragment of its pathway.

1. Itaconate:CoA ligase (ADP-forming) (rxn01731), EC 6.2.1.5
   ATP + CoA + Itaconate <-> ADP + Phosphate + Itaconyl-CoA  (cytosol)

2. Succinyl-CoA:citramalate CoA-transferase (rxn01734), EC 2.8.3.7
   Succinyl-CoA + Itaconate <-> Succinate + Itaconyl-CoA  (cytosol)

3. Succinyl-CoA:citramalate CoA-transferase (rxn02258), EC 2.8.3.7
   Succinyl-CoA + S-Citramalate <-> Succinate + L-Citramalyl-CoA  (cytosol)